46503.2312 (emmamglass/PATHGENN): Drug metabolism - other enzymes
Organism: Parabacteroides merdae
9 reactions and 15 genes.
The model file names no subsystems; reactions are grouped by the subsystem or pathway that their identifiers have in BiGG, VMH, KEGG or MetaCyc, so a group may be only a fragment of its pathway.
The model names genes by KEGG entries, such as bis:DXK01_019560. These are probably homologs, not this organism's own genes.

reaction | equation | compartment | EC | gene rule | PMID
rxn15727_c: SN38 glucuronide glucuronosohydrolase | SN-38G + H2O ⇌ SN-38 + beta-D-Glucuronic acid | cytosol | 3.2.1.31 | bis:DXK01_019560 | -
rxn11757_c: 5-fluorouridine:phosphate alpha-D-ribosyltransferase | 5-FU + Ribose 1-phosphate → 5-Fluorouridine + Phosphate | cytosol | 2.4.2.3 | pdi:BDI_2117 or glo:Glov_2578 | -
rxn11760_c: ATP:5-fluorouridine 5'-phosphotransferase | ATP + 5-Fluorouridine ⇌ 5-Fluorouridine monophosphate + ADP + H+ | cytosol | 2.7.1.48 | parc:CI960_22030 | -
rxn11749_c: 5'-deoxy-5-fluorocytidine aminohydrolase | 5'-Deoxy-5-fluorocytidine + H2O + H+ ⇌ Doxifluridine + NH3 | cytosol | 3.5.4.5 | parc:CI960_16920 | -
rxn11766_c: 6-Methylthiopurine 5'-Monophosphate Ribonucleotide:Diphosphate Phospho-D-Ribosyltransferase | 6-Methylmercaptopurine + PRPP ⇌ 6-Methylthioinosine-5'-monophosphate + PPi + H+ | cytosol | 2.4.2.8 | parc:CI960_14595 or paeu:BN889_05176 | -
rxn11765_c: 6-Thioinosine 5'-Monophosphate:Diphosphate Phospho-D-Ribosyltransferase | Mercaptopurine + PRPP ⇌ 6-Thioinosine 5'-monophosphate + PPi + H+ | cytosol | 2.4.2.8 | parc:CI960_14595 or paeu:BN889_05176 | -
rxn11768_c: 6-thioinosine 5'-monophosphate:NAD+ oxidoreductase | 6-Thioinosine 5'-monophosphate + H2O + NAD ⇌ 6-Thioxanthine 5'-monophosphate + NADH + H+ | cytosol | 1.1.1.205 | tha:TAM4_493 or mka:MK1600 or pdi:BDI_2393 or ncl:C5F47_08225 or pdi:BDI_0090 | -
rxn11772_c: 6-Thioxanthine 5'-Monophosphate:L-Glutamine Amido-Ligase (Amp-Forming) | 6-Thioxanthine 5'-monophosphate + H2O + ATP + L-Glutamine ⇌ 6-Thioguanosine monophosphate + PPi + AMP + L-Glutamate + 3 H+ | cytosol | 6.3.5.2 | chv:CHELV3228_0390 or pdi:BDI_1829 or pdi:BDI_1828 | -
rxn11773_c: 6-Thioguanosine Monophosphate:Diphosphate Phospho-D-Ribosyltransferase | Thioguanine + PRPP ⇌ PPi + H+ + 6-Thioguanosine monophosphate | cytosol | 2.4.2.8 | parc:CI960_14595 or paeu:BN889_05176 | -

Genes: chv:CHELV3228_0390, pdi:BDI_1829, pdi:BDI_1828, bis:DXK01_019560, tha:TAM4_493, mka:MK1600, pdi:BDI_2393, ncl:C5F47_08225, pdi:BDI_0090, pdi:BDI_2117, glo:Glov_2578, parc:CI960_16920, parc:CI960_22030, parc:CI960_14595, paeu:BN889_05176